Starch and sucrose metabolism in Lactiplantibacillus plantarum
Subsystem of Lactobacillus plantarum strain 5-2 (Tjmoutinho/Lactobacillus), a genome-scale metabolic model of Lactiplantibacillus plantarum. It holds 10 reactions and 15 genes.
The model file names no subsystems; reactions are grouped by the subsystem or pathway that their identifiers have in BiGG, VMH, KEGG or MetaCyc, so a group may be only a fragment of its pathway.

1. ATP:alpha-D-glucose-1-phosphate adenylyltransferase (rxn00695_c), EC 2.7.7.27
   ATP + Glucose-1-phosphate ⇌ PPi + ADPglucose  (cytosol)
   Genes: 1590_._152_._peg_._19 and 1590_._152_._peg_._20

2. alpha,alpha-Trehalose:orthophosphate beta-D-glucosyltransferase (rxn01966_c), EC 2.4.1.64
   Phosphate + TRHL ⇌ D-Glucose + beta-D-Glucose 1-phosphate  (cytosol)
   Genes: 1590_._152_._peg_._1541 or 1590_._152_._peg_._155

3. Maltose:phosphate 1-beta-D-glucosyltransferase (rxn01132_c), EC 2.4.1.8
   Phosphate + Maltose ⇌ D-Glucose + beta-D-Glucose 1-phosphate  (cytosol)
   Genes: 1590_._152_._peg_._1541 or 1590_._152_._peg_._155

4. alpha,alpha-Trehalose-6-phosphate phosphoglucohydrolase (rxn00606_c), EC 3.2.1.122, 3.2.1.93
   H2O + Trehalose 6-phosphate ⇌ D-Glucose + D-glucose-6-phosphate  (cytosol)
   Genes: 1590_._152_._peg_._2055 or 1590_._152_._peg_._228

5. Maltodextrin glucosidase (maltotriose) (rxn05746_c), EC 2.4.1.8, 3.2.1.20
   H2O + Amylotriose ⇌ D-Glucose + Maltose  (cytosol)
   Genes: 1590_._152_._peg_._148 or 1590_._152_._peg_._164 or 1590_._152_._peg_._167

6. maltose glucohydrolase (rxn00022_c), EC 3.2.1.20
   H2O + Maltose → 2 D-Glucose  (cytosol)
   Genes: (1590_._152_._peg_._148 or 1590_._152_._peg_._164 or 1590_._152_._peg_._167) or 1590_._152_._peg_._3048 or 1590_._152_._peg_._3103

7. beta-D-Glucose 1-phosphate 1,6-phosphomutase (rxn01967_c), EC 5.4.2.6
   beta-D-Glucose 1-phosphate ⇌ beta-D-Glucose 6-phosphate  (cytosol)
   Genes: (1590_._152_._peg_._26 or 1590_._152_._peg_._52) or (1590_._152_._peg_._26 or 1590_._152_._peg_._52)

8. cellobiose glucohydrolase (rxn00020_c), EC 3.2.1.21
   H2O + CELB → 2 beta-D-Glucose  (cytosol)
   Genes: 1590_._152_._peg_._3101

9. 3-phospho-D-glyceroyl-phosphate:alpha-D-glucose-1-phosphate 6-phosphotransferase (rxn01215_c), EC 2.7.1.106
   H+ + Glucose-1-phosphate + 1,3-Bisphospho-D-glycerate ⇌ 3-Phosphoglycerate + alpha-D-glucose-1,6-biphosphate  (cytosol)
   Genes: 1590_._152_._peg_._1687

10. cellobiose glucohydrolase (rxn00222_c), EC 3.2.1.21, 3.2.1.74
   H2O + CELB → 2 D-Glucose  (cytosol)
   Genes: 1590_._152_._peg_._3101